Fatty Acid Degradation in an organism or community that the file does not name
Subsystem of bin29_SPAdes_re-assembly_contigs.fa_assembly.RAST.mdl (vicru93/Community-scale-metabolic-modelling-in-AD), a genome-scale metabolic model of an organism or community that the file does not name. It holds 3 reactions and 3 genes.
The model file names no subsystems; reactions are grouped by the subsystem or pathway that their identifiers have in BiGG, VMH, KEGG or MetaCyc, so a group may be only a fragment of its pathway.

- 2 Acetyl-CoA ⇌ CoA + Acetoacetyl-CoA in the cytosol. Acetyl-CoA:acetyl-CoA C-acetyltransferase (EC 2.3.1.9), encoded by (bin29_SPAdes_re-assembly_contigs.fa_assembly.RAST.CDS.282 and bin29_SPAdes_re-assembly_contigs.fa_assembly.RAST.CDS.282_mRNA and bin29_SPAdes_re-assembly_contigs.fa_assembly.RAST.CDS.555) or bin29_SPAdes_re-assembly_contigs.fa_assembly.RAST.CDS.555.
- NADH + H+ + Acetoacetyl-CoA → (S)-3-Hydroxybutyryl-CoA + NAD in the cytosol. (S)-3-Hydroxybutanoyl-CoA:NAD+ oxidoreductase (EC 1.1.1.35, 1.1.1.211), no gene assigned.
- (S)-3-Hydroxybutyryl-CoA → H2O + Crotonyl-CoA in the cytosol. (S)-3-Hydroxybutanoyl-CoA hydro-lyase (EC 4.2.1.55, 4.2.1.17, 4.2.1.-), no gene assigned.

Genes: bin29_SPAdes_re-assembly_contigs.fa_assembly.RAST.CDS.282, bin29_SPAdes_re-assembly_contigs.fa_assembly.RAST.CDS.282_mRNA, bin29_SPAdes_re-assembly_contigs.fa_assembly.RAST.CDS.555